Cardiolipin Biosynthesis CL(16:1(9Z)/18:0/18:3(9Z,12Z,15Z)/20:0) (SMP0084060, PW085078)

Organism: Caenorhabditis elegans
Category: Metabolic

Steps:
1. NADH + Dihydroxyacetone phosphate + Hydrogen Ion => NAD + Glycerol 3-phosphate; catalyst: Glycerol-3-phosphate dehydrogenase [NAD(+)], cytoplasmic (gpdh-2)
2. Palmitoleyl-CoA + Glycerol 3-phosphate => Coenzyme A + LPA(16:1(9Z)/0:0); catalyst: Probable glycerol-3-phosphate acyltransferase, mitochondrial (acl-6)
3. Stearoyl-CoA + LPA(16:1(9Z)/0:0) => Coenzyme A + PA(16:1(9Z)/18:0); catalyst: Putative 1-acyl-sn-glycerol-3-phosphate acyltransferase acl-1 (acl-1)
4. Transport: PA(16:1(9Z)/18:0) [Mitochondrial Outer Membrane] => PA(16:1(9Z)/18:0) [Mitochondrial Inner Membrane]
5. PA(16:1(9Z)/18:0) + Cytidine triphosphate => Pyrophosphate + CDP-DG(16:1(9Z)/18:0); catalyst: Phosphatidate cytidylyltransferase (cdgs-1); EC 2.7.7.41
6. CDP-DG(16:1(9Z)/18:0) + Glycerol 3-phosphate => PGP(16:1(9Z)/18:0) + Cytidine monophosphate; catalyst: CDP-diacylglycerol--glycerol-3-phosphate 3-phosphatidyltransferase (pgs-1); EC 2.7.8.5
7. PGP(16:1(9Z)/18:0) + Water => PG(16:1(9Z)/18:0) + Phosphate; catalyst: Uncharacterized protein (F13D11.3)
8. CDP-DG(18:3(9Z,12Z,15Z)/20:0) + PG(16:1(9Z)/18:0) => Cytidine monophosphate + CL(16:1(9Z)/18:0/18:3(9Z,12Z,15Z)/20:0); catalyst: Probable cardiolipin synthase (CMP-forming) (crls-1)

Linked pathways:
Glycolysis via Dihydroxyacetone phosphate

Proteins:
Probable glycerol-3-phosphate dehydrogenase 2 (gpdh-2, P34517); Probable cardiolipin synthase (CMP-forming) (crls-1, O01916); Uncharacterized protein (F13D11.3, Q19388); CDP-diacylglycerol--glycerol-3-phosphate 3-phosphatidyltransferase (pgs-1, Q9BL79); Phosphatidate cytidylyltransferase (cdgs-1, P53439); Putative 1-acyl-sn-glycerol-3-phosphate acyltransferase acl-1 (acl-1, Q93841); Probable glycerol-3-phosphate acyltransferase, mitochondrial (acl-6, Q22949)

Metabolites:
CDP-DG(16:1(9Z)/18:0); CDP-DG(18:3(9Z,12Z,15Z)/20:0); CL(16:1(9Z)/18:0/18:3(9Z,12Z,15Z)/20:0); Coenzyme A; Cytidine monophosphate; Cytidine triphosphate; Dihydroxyacetone phosphate; Glycerol 3-phosphate; Hydrogen Ion; LPA(16:1(9Z)/0:0); NAD; NADH; PA(16:1(9Z)/18:0); PG(16:1(9Z)/18:0); PGP(16:1(9Z)/18:0); Palmitoleyl-CoA; Phosphate; Pyrophosphate; Stearoyl-CoA; Water

Description:
Cardiolipin (CL) is an important component of the inner mitochondrial membrane where it constitutes about 20% of the total lipid composition. It is essential for the optimal function of numerous enzymes that are involved in mitochondrial energy metabolism (Wikipedia). Cardiolipin biosynthesis occurs mainly in the mitochondria, but there also exists an alternative synthesis route for CDP-diacylglycerol that takes place in the endoplasmic reticulum. This second route may supplement this pathway. All membrane-localized enzymes are coloured dark green in the image. First, dihydroxyacetone phosphate (or glycerone phosphate) from glycolysis is used by the cytosolic enzyme glycerol-3-phosphate dehydrogenase [NAD(+)] to synthesize sn-glycerol 3-phosphate. Second, the mitochondrial outer membrane enzyme glycerol-3-phosphate acyltransferase esterifies an acyl-group to the sn-1 position of sn-glycerol 3-phosphate to form 1-acyl-sn-glycerol 3-phosphate (lysophosphatidic acid or LPA). Third, the enzyme 1-acyl-sn-glycerol-3-phosphate acyltransferase converts LPA into phosphatidic acid (PA or 1,2-diacyl-sn-glycerol 3-phosphate) by esterifying an acyl-group to the sn-2 position of the glycerol backbone. PA is then transferred to the inner mitochondrial membrane to continue cardiolipin synthesis. Fourth, magnesium-dependent phosphatidate cytidylyltransferase catalyzes the conversion of PA into CDP-diacylglycerol. Fifth, CDP-diacylglycerol--glycerol-3-phosphate 3-phosphatidyltransferase synthesizes phosphatidylglycerophosphate (PGP). Sixth, phosphatidylglycerophosphatase and protein-tyrosine phosphatase dephosphorylates PGP to form phosphatidylglycerol (PG). Last, cardiolipin synthase catalyzes the synthesis of cardiolipin by transferring a phosphatidyl group from a second CDP-diacylglycerol to PG.